Bile acid metabolism in Escherichia coli KTE200
Subsystem of AGORA2 Escherichia coli KTE200, a genome-scale metabolic model of Escherichia coli KTE200, version 2.01. It holds 6 reactions and 2 genes.

1. 7-alpha-hydroxysteroid dehydrogenase
   Cholate + NAD+ <=> 3alpha,12alpha-Dihydroxy-7-oxo-5beta-cholanate + H+ + NADH  (cytosol)

2. 7-alpha hydroxysteroid dehydrogenase, NAD+ dependent, cholate specific, periplasmatic
   Cholate [periplasm] + NAD+ [cytosol] <=> 3alpha,12alpha-Dihydroxy-7-oxo-5beta-cholanate [periplasm] + H+ [cytosol] + NADH [cytosol]

3. 7-alpha hydroxysteroid dehydrogenase, NAD+ dependent, chenodeoxycholate specific, periplasmatic
   chenodeoxycholate [periplasm] + NAD+ [cytosol] <=> 7-Dehydrochenodeoxycholate [periplasm] + H+ [cytosol] + NADH [cytosol]

4. Glycodeoxycholate hydrolysis by bile salt hydrolase (EC 3.5.1.24), periplasmatic
   Glycodeoxycholic Acid + H2O => deoxycholic acid + Glycine + H+  (periplasm)

5. rxn03289
   3alpha,7alpha,12alpha,24-Tetrahydroxy-5beta-cholestanoyl-CoA + NAD+ <=> 3alpha,7alpha,12alpha-trihydroxy-24-oxo-5beta-cholestan-26-oyl-CoA(4-) + H+ + NADH  (cytosol)
   Genes: A15A_RS10415 or A15A_RS03750

6. Taurodeoxycholate hydrolysis by bile salt hydrolase (EC 3.5.1.24), periplasmatic
   H2O + Taurodeoxycholic acid => deoxycholic acid + Taurine  (periplasm)

Genes: A15A_RS10415, A15A_RS03750